Glycerophospholipid metabolism in Cutibacterium acnes HL037PA1 (part 2 of 2)
Subsystem of AGORA2 Cutibacterium acnes HL037PA1, a genome-scale metabolic model of Cutibacterium acnes HL037PA1, version 2.01. It holds 160 reactions and 67 genes.

- CTP + H+ + 1,2-ditetradec-7-enoyl-sn-glycerol 3-phosphate -> CDP-1,2-ditetradec-7-enoylglycerol + Diphosphate in the cytosol. CDP-diacylglycerol synthetase (n-C14:1) (EC 2.7.7.41), encoded by WP_002516978.1 or HMPREF9620_RS04610.
- 1-hexadecanoyl-sn-glycerol 3-phosphate + Palmitoyl-ACP (n-C16:0ACP) -> acyl carrier protein + 1,2-dihexadecanoyl-sn-glycerol 3-phosphate in the cytosol. 1-hexadecanoyl-sn-glycerol 3-phosphate O-acyltransferase (n-C16:0) (EC 2.3.1.51), encoded by WP_002515236.1 or WP_002516470.1 or HMPREF9620_RS06365 or WP_014166978.1 or HMPREF9620_RS00230 or HMPREF9620_RS03200 or WP_002517791.1.
- 1-hexadec-9-enoyl-sn-glycerol 3-phosphate + cis-hexadec-9-enoyl-[acyl-carrier protein] (n-C16:1) -> acyl carrier protein + 1,2-dihexadec-9-enoyl-sn-glycerol 3-phosphate in the cytosol. 1-hexadec-7-enoyl-sn-glycerol 3-phosphate O-acyltransferase (n-C16:1) (EC 2.3.1.51), encoded by WP_002516470.1 or WP_002515236.1 or WP_014166978.1 or HMPREF9620_RS00230 or HMPREF9620_RS06365 or HMPREF9620_RS03200 or WP_002517791.1.
- CTP + H+ + 1,2-dihexadec-9-enoyl-sn-glycerol 3-phosphate -> CDP-1,2-dihexadec-9-enoylglycerol + Diphosphate in the cytosol. CDP-diacylglycerol synthetase (n-C16:1) (EC 2.7.7.41), encoded by WP_002516978.1 or HMPREF9620_RS04610.
- 1-octadec-11-enoyl-sn-glycerol 3-phosphate + cis-octadec-11-enoyl-[acyl-carrier protein] (n-C18:1) -> acyl carrier protein + 1,2-dioctadec-11-enoyl-sn-glycerol 3-phosphate in the cytosol. 1-octadec-7-enoyl-sn-glycerol 3-phosphate O-acyltransferase (n-C18:1) (EC 2.3.1.51), encoded by WP_014166978.1 or HMPREF9620_RS06365 or HMPREF9620_RS00230 or HMPREF9620_RS03200 or WP_002517791.1 or WP_002516470.1 or WP_002515236.1.
- CTP + H+ + 1,2-dioctadec-11-enoyl-sn-glycerol 3-phosphate -> CDP-1,2-dioctadec-11-enoylglycerol + Diphosphate in the cytosol. CDP-diacylglycerol synthetase (n-C18:1) (EC 2.7.7.41), encoded by HMPREF9620_RS04610 or WP_002516978.1.
- N-Acyl-L-amino acid + H2O <-> R total + H+ + L-2-Amino acid in the cytosol. N-Acyl-L-amino-acid amidohydrolase, encoded by WP_002520340.1.
- D-Galactosyldiacylglycerol + 2 H2O <-> Galactosylglycerol + 2 R total + 2 H+ in the cytosol. 1,2-Diacyl-3-beta-D-galactosyl-sn-glycerol acylhydrolase, encoded by WP_002517648.1 or WP_002518214.1 or WP_002519630.1.
- ATP + CoA + Pimelate -> AMP + Pimeloyl-CoA + Diphosphate in the cytosol. 6-carboxyhexanoate-CoA ligase (EC 6.2.1.14), no gene assigned.
- 1,2-Diacyl-sn-glycerol (didodecanoyl, n-C12:0) + ATP -> ADP + H+ + 1,2-didodecanoyl-sn-glycerol 3-phosphate in the cytosol. diacylglycerol kinase (n-C12:0) (EC 2.7.1.107), encoded by WP_002515033.1 or WP_002522165.1.
- 1,2-Diacyl-sn-glycerol (ditetradecanoyl, n-C14:0) + ATP -> ADP + H+ + 1,2-ditetradecanoyl-sn-glycerol 3-phosphate in the cytosol. diacylglycerol kinase (n-C14:0) (EC 2.7.1.107), encoded by WP_002515033.1 or WP_002522165.1.
- 1,2-Diacyl-sn-glycerol (ditetradec-7-enoyl, n-C14:1) + ATP -> ADP + H+ + 1,2-ditetradec-7-enoyl-sn-glycerol 3-phosphate in the cytosol. diacylglycerol kinase (n-C14:1) (EC 2.7.1.107), encoded by WP_002515033.1 or WP_002522165.1.
- 1,2-Diacyl-sn-glycerol (dihexadecanoyl, n-C16:0) + ATP -> ADP + H+ + 1,2-dihexadecanoyl-sn-glycerol 3-phosphate in the cytosol. diacylglycerol kinase (n-C16:0) (EC 2.7.1.107), encoded by WP_002522165.1 or WP_002515033.1.
- 1,2-Diacyl-sn-glycerol (dihexadec-9-enoyl, n-C16:1) + ATP -> ADP + H+ + 1,2-dihexadec-9-enoyl-sn-glycerol 3-phosphate in the cytosol. diacylglycerol kinase (n-C16:1) (EC 2.7.1.107), encoded by WP_002522165.1 or WP_002515033.1.
- 1,2-Diacyl-sn-glycerol (dioctadec-11-enoyl, n-C18:1) + ATP -> ADP + H+ + 1,2-dioctadec-11-enoyl-sn-glycerol 3-phosphate in the cytosol. diacylglycerol kinase (n-C18:1) (EC 2.7.1.107), encoded by WP_002522165.1 or WP_002515033.1.
- (2-Aminoethyl)phosphonate + CTP + H+ -> CMP-2-aminoethylphosphonate + Diphosphate in the cytosol. Ethanolamine-Phosphate Cytidylyltransferase (EC 2.7.7.14), encoded by HMPREF9620_RS02685.
- sn-Glycero-3-phosphocholine + H2O -> Choline + Glycerol 3-phosphate + H+ in the cytosol. Glycerophosphodiester Phosphodiesterase (Glycerophosphocholine) (EC 3.1.4.2, 3.1.4.46), encoded by WP_002517875.1 or WP_002520352.1 or WP_009640054.1 or HMPREF9620_RS10875 or HMPREF9620_RS00865.
- Choline + NADP+ <-> betaine aldehyde + H+ + NADPH in the cytosol. Choline dehydrogenase (NADP), encoded by WP_002544486.1 or HMPREF9620_RS07415 or WP_002520084.1 or HMPREF9620_RS01600 or HMPREF9620_RS09875 or HMPREF9620_RS05405.
- cholesterol + Phosphatidylcholine -> lysophosphatidylcholine + cholesterol ester in the cytosol. Phosphatidylcholine:Sterol O-Acyltransferase (EC 2.3.1.43), encoded by HMPREF9620_RS10995 or WP_002525155.1.
- 2-Acyl-Sn-Glycero-3-Phosphocholine <-> lysophosphatidylcholine in the cytosol. Lysolecithin 2,3-acylmutase, encoded by HMPREF9620_RS10710 or WP_002514806.1.
- 1,2-Dianteisopentadecanoyl-sn-glycerol + ATP -> ADP + H+ + 1,2-dianteisopentadecanoyl-sn-glycerol 3-phosphate (12-methyl-tetradecanoyl, anteiso-C15) in the cytosol. anteisopentadecanoyl-Diacylglycerol kinase (EC 2.7.1.107), encoded by WP_002515033.1 or WP_002522165.1.
- 1,2-Diisohexadecanoyl-sn-glycerol + ATP -> ADP + H+ + 1,2-diisohexadecanoyl-sn-glycerol 3-phosphate (14-methyl-pentadecanoyl, iso-C16) in the cytosol. isohexadecanoyl-Diacylglycerol kinase (EC 2.7.1.107), encoded by WP_002522165.1 or WP_002515033.1.
- 1,2-Diisopentadecanoyl-sn-glycerol + ATP -> ADP + H+ + 1,2-diisopentadecanoyl-sn-glycerol 3-phosphate (13-methyl-tetradecanoyl, iso-C15) in the cytosol. isopentadecanoyl-Diacylglycerol kinase (EC 2.7.1.107), encoded by WP_002515033.1 or WP_002522165.1.
- 1,2-Diisotetradecanoyl-sn-glycerol + ATP -> ADP + H+ + 1,2-diisotetradecanoyl-sn-glycerol 3-phosphate (12-methyl-tridecanoyl, iso-C14) in the cytosol. isotetradecanoyl-Diacylglycerol kinase (EC 2.7.1.107), encoded by WP_002522165.1 or WP_002515033.1.
- 1-acyl-sn-glycerol 3-phosphate(2-) + H2O -> laurate + Glycerol 3-phosphate + H+ in the cytosol. Lysophospholipase L1 (2-acylglycerophosphotidate, n-C12:0) (EC 3.1.1.5), encoded by (WP_002515422.1 or HMPREF9620_RS03840 or WP_002518388.1 or HMPREF9620_RS03835 or WP_075261005.1 or HMPREF9620_RS10170) or (HMPREF9620_RS04145 or HMPREF9620_RS05875 or HMPREF9620_RS04140 or HMPREF9620_RS05870).
- 1-tetradecanoyl-sn-glycerol 3-phosphate + H2O -> Glycerol 3-phosphate + H+ + tetradecanoate (n-C14:0) in the cytosol. Lysophospholipase L1 (2-acylglycerophosphotidate, n-C14:0) (EC 3.1.1.5), encoded by (WP_002518388.1 or HMPREF9620_RS03840 or WP_002515422.1 or HMPREF9620_RS10170 or WP_075261005.1 or HMPREF9620_RS03835) or (HMPREF9620_RS05875 or HMPREF9620_RS04140 or HMPREF9620_RS05870 or HMPREF9620_RS04145).
- 1-tetradec-7-enoyl-sn-glycerol 3-phosphate + H2O -> Glycerol 3-phosphate + H+ + tetradecenoate (n-C14:1) in the cytosol. Lysophospholipase L1 (2-acylglycerophosphotidate, n-C14:1) (EC 3.1.1.5), encoded by (HMPREF9620_RS10170 or WP_075261005.1 or HMPREF9620_RS03835 or WP_002518388.1 or HMPREF9620_RS03840 or WP_002515422.1) or (HMPREF9620_RS05875 or HMPREF9620_RS05870 or HMPREF9620_RS04140 or HMPREF9620_RS04145).
- 1-hexadecanoyl-sn-glycerol 3-phosphate + H2O -> Glycerol 3-phosphate + H+ + Hexadecanoate (n-C16:0) in the cytosol. Lysophospholipase L1 (2-acylglycerophosphotidate, n-C16:0) (EC 3.1.1.5), encoded by (WP_002515422.1 or WP_002518388.1 or HMPREF9620_RS03840 or WP_075261005.1 or HMPREF9620_RS03835 or HMPREF9620_RS10170) or (HMPREF9620_RS04145 or HMPREF9620_RS05870 or HMPREF9620_RS04140 or HMPREF9620_RS05875).
- 1-hexadec-9-enoyl-sn-glycerol 3-phosphate + H2O -> Glycerol 3-phosphate + H+ + Hexadecenoate (n-C16:1) in the cytosol. Lysophospholipase L1 (2-acylglycerophosphotidate, n-C16:1) (EC 3.1.1.5), encoded by (WP_002518388.1 or HMPREF9620_RS03840 or WP_002515422.1 or HMPREF9620_RS10170 or WP_075261005.1 or HMPREF9620_RS03835) or (HMPREF9620_RS04145 or HMPREF9620_RS05870 or HMPREF9620_RS04140 or HMPREF9620_RS05875).
- 1-octadec-11-enoyl-sn-glycerol 3-phosphate + H2O -> Glycerol 3-phosphate + H+ + octadecenoate (n-C18:1) in the cytosol. Lysophospholipase L1 (2-acylglycerophosphotidate, n-C18:1) (EC 3.1.1.5), encoded by (HMPREF9620_RS10170 or WP_075261005.1 or HMPREF9620_RS03835 or WP_002518388.1 or HMPREF9620_RS03840 or WP_002515422.1) or (HMPREF9620_RS04145 or HMPREF9620_RS04140 or HMPREF9620_RS05870 or HMPREF9620_RS05875).
- 1-Acyl-sn-glycero-3-phosphoethanolamine (n-C12:0) + H2O -> laurate + sn-Glycero-3-phosphoethanolamine + H+ in the cytosol. Lysophospholipase L1 (2-acylglycerophosphoethanolamine, n-C12:0) (EC 3.1.1.5), encoded by (HMPREF9620_RS03840 or WP_002518388.1 or WP_002515422.1 or HMPREF9620_RS10170 or HMPREF9620_RS03835 or WP_075261005.1) or (HMPREF9620_RS04140 or HMPREF9620_RS05870 or HMPREF9620_RS05875 or HMPREF9620_RS04145).
- sn-Glycero-3-phosphoethanolamine + H2O -> Ethanolamine + Glycerol 3-phosphate + H+ in the cytosol. Glycerophosphodiester phosphodiesterase (Glycerophosphoethanolamine) (EC 3.1.4.46), encoded by HMPREF9620_RS00865 or HMPREF9620_RS10875 or WP_002520352.1 or WP_009640054.1 or WP_002517875.1.
- 1-Acyl-sn-glycero-3-phosphoethanolamine (n-C14:0) + H2O -> sn-Glycero-3-phosphoethanolamine + H+ + tetradecanoate (n-C14:0) in the cytosol. Lysophospholipase L1 (2-acylglycerophosphoethanolamine, n-C14:0) (EC 3.1.1.5), encoded by (WP_002515422.1 or HMPREF9620_RS03840 or WP_002518388.1 or HMPREF9620_RS03835 or WP_075261005.1 or HMPREF9620_RS10170) or (HMPREF9620_RS04140 or HMPREF9620_RS05870 or HMPREF9620_RS05875 or HMPREF9620_RS04145).
- 1-Acyl-sn-glycero-3-phosphoethanolamine (n-C14:1) + H2O -> sn-Glycero-3-phosphoethanolamine + H+ + tetradecenoate (n-C14:1) in the cytosol. Lysophospholipase L1 (2-acylglycerophosphoethanolamine, n-C14:1) (EC 3.1.1.5), encoded by (HMPREF9620_RS03840 or WP_002518388.1 or WP_002515422.1 or HMPREF9620_RS10170 or HMPREF9620_RS03835 or WP_075261005.1) or (HMPREF9620_RS04140 or HMPREF9620_RS05870 or HMPREF9620_RS05875 or HMPREF9620_RS04145).
- 1-Acyl-sn-glycero-3-phosphoethanolamine (n-C16:0) + H2O -> sn-Glycero-3-phosphoethanolamine + H+ + Hexadecanoate (n-C16:0) in the cytosol. Lysophospholipase L1 (2-acylglycerophosphoethanolamine, n-C16:0) (EC 3.1.1.5), encoded by (HMPREF9620_RS03840 or WP_002518388.1 or WP_002515422.1 or HMPREF9620_RS10170 or HMPREF9620_RS03835 or WP_075261005.1) or (HMPREF9620_RS04145 or HMPREF9620_RS05875 or HMPREF9620_RS05870 or HMPREF9620_RS04140).
- 1-Acyl-sn-glycero-3-phosphoethanolamine (n-C16:1) + H2O -> sn-Glycero-3-phosphoethanolamine + H+ + Hexadecenoate (n-C16:1) in the cytosol. Lysophospholipase L1 (2-acylglycerophosphoethanolamine, n-C16:1) (EC 3.1.1.5), encoded by (WP_002515422.1 or HMPREF9620_RS03840 or WP_002518388.1 or HMPREF9620_RS03835 or WP_075261005.1 or HMPREF9620_RS10170) or (HMPREF9620_RS04145 or HMPREF9620_RS05875 or HMPREF9620_RS04140 or HMPREF9620_RS05870).
- 1-Acyl-sn-glycero-3-phosphoethanolamine (n-C18:0) + H2O -> sn-Glycero-3-phosphoethanolamine + H+ + octadecanoate (n-C18:0) in the cytosol. Lysophospholipase L1 (2-acylglycerophosphoethanolamine, n-C18:0) (EC 3.1.1.5), encoded by (HMPREF9620_RS03840 or WP_002518388.1 or WP_002515422.1 or HMPREF9620_RS10170 or HMPREF9620_RS03835 or WP_075261005.1) or (HMPREF9620_RS04145 or HMPREF9620_RS05875 or HMPREF9620_RS05870 or HMPREF9620_RS04140).
- 1-Acyl-sn-glycero-3-phosphoethanolamine (n-C18:1) + H2O -> sn-Glycero-3-phosphoethanolamine + H+ + octadecenoate (n-C18:1) in the cytosol. Lysophospholipase L1 (2-acylglycerophosphoethanolamine, n-C18:1) (EC 3.1.1.5), encoded by (WP_002518388.1 or HMPREF9620_RS03840 or WP_002515422.1 or HMPREF9620_RS10170 or WP_075261005.1 or HMPREF9620_RS03835) or (HMPREF9620_RS04145 or HMPREF9620_RS05870 or HMPREF9620_RS04140 or HMPREF9620_RS05875).
- 1-Acyl-sn-glycero-3-phosphoglycerol (n-C12:0) + H2O -> laurate + Glycerophosphoglycerol + H+ in the cytosol. Lysophospholipase L1 (2-acylglycerophosphoglycerol, n-C12:0) (EC 3.1.1.5), encoded by (HMPREF9620_RS03840 or WP_002518388.1 or WP_002515422.1 or HMPREF9620_RS10170 or HMPREF9620_RS03835 or WP_075261005.1) or (HMPREF9620_RS05875 or HMPREF9620_RS05870 or HMPREF9620_RS04140 or HMPREF9620_RS04145).
- Glycerophosphoglycerol + H2O -> Glycerol 3-phosphate + Glycerol + H+ in the cytosol. Glycerophosphodiester phosphodiesterase (Glycerophosphoglycerol) (EC 3.1.4.46), encoded by HMPREF9620_RS00865 or HMPREF9620_RS10875 or WP_009640054.1 or WP_002520352.1 or WP_002517875.1.
- 1-Acyl-sn-glycero-3-phosphoglycerol (n-C14:0) + H2O -> Glycerophosphoglycerol + H+ + tetradecanoate (n-C14:0) in the cytosol. Lysophospholipase L1 (2-acylglycerophosphoglycerol, n-C14:0) (EC 3.1.1.5), encoded by (HMPREF9620_RS03835 or WP_075261005.1 or HMPREF9620_RS10170 or WP_002515422.1 or HMPREF9620_RS03840 or WP_002518388.1) or (HMPREF9620_RS05875 or HMPREF9620_RS05870 or HMPREF9620_RS04140 or HMPREF9620_RS04145).
- 1-Acyl-sn-glycero-3-phosphoglycerol (n-C14:1) + H2O -> Glycerophosphoglycerol + H+ + tetradecenoate (n-C14:1) in the cytosol. Lysophospholipase L1 (2-acylglycerophosphoglycerol, n-C14:1) (EC 3.1.1.5), encoded by (HMPREF9620_RS03840 or WP_002518388.1 or WP_002515422.1 or HMPREF9620_RS10170 or HMPREF9620_RS03835 or WP_075261005.1) or (HMPREF9620_RS04145 or HMPREF9620_RS04140 or HMPREF9620_RS05870 or HMPREF9620_RS05875).
- 1-Acyl-sn-glycero-3-phosphoglycerol (n-C16:0) + H2O -> Glycerophosphoglycerol + H+ + Hexadecanoate (n-C16:0) in the cytosol. Lysophospholipase L1 (2-acylglycerophosphoglycerol, n-C16:0) (EC 3.1.1.5), encoded by (WP_002515422.1 or WP_002518388.1 or HMPREF9620_RS03840 or WP_075261005.1 or HMPREF9620_RS03835 or HMPREF9620_RS10170) or (HMPREF9620_RS05875 or HMPREF9620_RS05870 or HMPREF9620_RS04140 or HMPREF9620_RS04145).
- 1-Acyl-sn-glycero-3-phosphoglycerol (n-C16:1) + H2O -> Glycerophosphoglycerol + H+ + Hexadecenoate (n-C16:1) in the cytosol. Lysophospholipase L1 (2-acylglycerophosphoglycerol, n-C16:1) (EC 3.1.1.5), encoded by (HMPREF9620_RS03835 or WP_075261005.1 or HMPREF9620_RS10170 or WP_002515422.1 or HMPREF9620_RS03840 or WP_002518388.1) or (HMPREF9620_RS05875 or HMPREF9620_RS04140 or HMPREF9620_RS05870 or HMPREF9620_RS04145).
- 1-Acyl-sn-glycero-3-phosphoglycerol (n-C18:0) + H2O -> Glycerophosphoglycerol + H+ + octadecanoate (n-C18:0) in the cytosol. Lysophospholipase L1 (2-acylglycerophosphoglycerol, n-C18:0) (EC 3.1.1.5), encoded by (HMPREF9620_RS10170 or HMPREF9620_RS03835 or WP_075261005.1 or HMPREF9620_RS03840 or WP_002518388.1 or WP_002515422.1) or (HMPREF9620_RS05870 or HMPREF9620_RS04140 or HMPREF9620_RS05875 or HMPREF9620_RS04145).
- 1-Acyl-sn-glycero-3-phosphoglycerol (n-C18:1) + H2O -> Glycerophosphoglycerol + H+ + octadecenoate (n-C18:1) in the cytosol. Lysophospholipase L1 (2-acylglycerophosphoglycerol, n-C18:1) (EC 3.1.1.5), encoded by (WP_002518388.1 or HMPREF9620_RS03840 or WP_002515422.1 or HMPREF9620_RS10170 or WP_075261005.1 or HMPREF9620_RS03835) or (HMPREF9620_RS04145 or HMPREF9620_RS05875 or HMPREF9620_RS05870 or HMPREF9620_RS04140).
- 2-dodecanoyl-sn-glycerol 3-phosphate + H2O -> laurate + Glycerol 3-phosphate + 2 H+ in the cytosol. Lysophospholipase L2 (2-acylglycerophosphotidate, n-C12:0) (EC 3.1.1.5), encoded by (WP_002515422.1 or HMPREF9620_RS03840 or WP_002518388.1 or HMPREF9620_RS03835 or WP_075261005.1 or HMPREF9620_RS10170) or (HMPREF9620_RS04140 or HMPREF9620_RS05870 or HMPREF9620_RS05875 or HMPREF9620_RS04145).
- 2-tetradecanoyl-sn-glycerol 3-phosphate + H2O -> Glycerol 3-phosphate + 2 H+ + tetradecanoate (n-C14:0) in the cytosol. Lysophospholipase L2 (2-acylglycerophosphotidate, n-C14:0) (EC 3.1.1.5), encoded by (WP_002518388.1 or HMPREF9620_RS03840 or WP_002515422.1 or HMPREF9620_RS10170 or WP_075261005.1 or HMPREF9620_RS03835) or (HMPREF9620_RS04145 or HMPREF9620_RS05875 or HMPREF9620_RS04140 or HMPREF9620_RS05870).
- 2-tetradec-7-enoyl-sn-glycerol 3-phosphate + H2O -> Glycerol 3-phosphate + 2 H+ + tetradecenoate (n-C14:1) in the cytosol. Lysophospholipase L2 (2-acylglycerophosphotidate, n-C14:1) (EC 3.1.1.5), encoded by (WP_002515422.1 or WP_002518388.1 or HMPREF9620_RS03840 or WP_075261005.1 or HMPREF9620_RS03835 or HMPREF9620_RS10170) or (HMPREF9620_RS05875 or HMPREF9620_RS05870 or HMPREF9620_RS04140 or HMPREF9620_RS04145).
- 2-hexadecanoyl-sn-glycerol 3-phosphate + H2O -> Glycerol 3-phosphate + 2 H+ + Hexadecanoate (n-C16:0) in the cytosol. Lysophospholipase L2 (2-acylglycerophosphotidate, n-C16:0) (EC 3.1.1.5), encoded by (WP_002515422.1 or HMPREF9620_RS03840 or WP_002518388.1 or HMPREF9620_RS03835 or WP_075261005.1 or HMPREF9620_RS10170) or (HMPREF9620_RS04145 or HMPREF9620_RS05870 or HMPREF9620_RS04140 or HMPREF9620_RS05875).
- 2-hexadec-9-enoyl-sn-glycerol 3-phosphate + H2O -> Glycerol 3-phosphate + 2 H+ + Hexadecenoate (n-C16:1) in the cytosol. Lysophospholipase L2 (2-acylglycerophosphotidate, n-C16:1) (EC 3.1.1.5), encoded by (HMPREF9620_RS03840 or WP_002518388.1 or WP_002515422.1 or HMPREF9620_RS10170 or HMPREF9620_RS03835 or WP_075261005.1) or (HMPREF9620_RS05875 or HMPREF9620_RS05870 or HMPREF9620_RS04140 or HMPREF9620_RS04145).
- 2-octadecanoyl-sn-glycerol 3-phosphate + H2O -> Glycerol 3-phosphate + 2 H+ + octadecanoate (n-C18:0) in the cytosol. Lysophospholipase L2 (2-acylglycerophosphotidate, n-C18:0) (EC 3.1.1.5), encoded by (HMPREF9620_RS10170 or HMPREF9620_RS03835 or WP_075261005.1 or HMPREF9620_RS03840 or WP_002518388.1 or WP_002515422.1) or (HMPREF9620_RS04140 or HMPREF9620_RS05870 or HMPREF9620_RS05875 or HMPREF9620_RS04145).
- 2-octadec-11-enoyl-sn-glycerol 3-phosphate + H2O -> Glycerol 3-phosphate + 2 H+ + octadecenoate (n-C18:1) in the cytosol. Lysophospholipase L2 (2-acylglycerophosphotidate, n-C18:1) (EC 3.1.1.5), encoded by (HMPREF9620_RS03835 or WP_075261005.1 or HMPREF9620_RS10170 or WP_002515422.1 or HMPREF9620_RS03840 or WP_002518388.1) or (HMPREF9620_RS05875 or HMPREF9620_RS05870 or HMPREF9620_RS04140 or HMPREF9620_RS04145).
- 2-Acyl-sn-glycero-3-phosphoethanolamine (n-C12:0) + H2O -> laurate + sn-Glycero-3-phosphoethanolamine + H+ in the cytosol. Lysophospholipase L2 (2-acylglycerophosphoethanolamine, n-C12:0) (EC 3.1.1.5), encoded by (HMPREF9620_RS10170 or HMPREF9620_RS03835 or WP_075261005.1 or HMPREF9620_RS03840 or WP_002518388.1 or WP_002515422.1) or (HMPREF9620_RS04145 or HMPREF9620_RS05875 or HMPREF9620_RS05870 or HMPREF9620_RS04140).
- 2-Acyl-sn-glycero-3-phosphoethanolamine (n-C14:0) + H2O -> sn-Glycero-3-phosphoethanolamine + H+ + tetradecanoate (n-C14:0) in the cytosol. Lysophospholipase L2 (2-acylglycerophosphoethanolamine, n-C14:0) (EC 3.1.1.5), encoded by (HMPREF9620_RS10170 or HMPREF9620_RS03835 or WP_075261005.1 or HMPREF9620_RS03840 or WP_002518388.1 or WP_002515422.1) or (HMPREF9620_RS04145 or HMPREF9620_RS05870 or HMPREF9620_RS04140 or HMPREF9620_RS05875).
- 2-Acyl-sn-glycero-3-phosphoethanolamine (n-C14:1) + H2O -> sn-Glycero-3-phosphoethanolamine + H+ + tetradecenoate (n-C14:1) in the cytosol. Lysophospholipase L2 (2-acylglycerophosphoethanolamine, n-C14:1) (EC 3.1.1.5), encoded by (WP_002518388.1 or HMPREF9620_RS03840 or WP_002515422.1 or HMPREF9620_RS10170 or WP_075261005.1 or HMPREF9620_RS03835) or (HMPREF9620_RS04145 or HMPREF9620_RS05875 or HMPREF9620_RS04140 or HMPREF9620_RS05870).
- 2-Acyl-sn-glycero-3-phosphoethanolamine (n-C16:0) + H2O -> sn-Glycero-3-phosphoethanolamine + H+ + Hexadecanoate (n-C16:0) in the cytosol. Lysophospholipase L2 (2-acylglycerophosphoethanolamine, n-C16:0) (EC 3.1.1.5), encoded by (HMPREF9620_RS10170 or WP_075261005.1 or HMPREF9620_RS03835 or WP_002518388.1 or HMPREF9620_RS03840 or WP_002515422.1) or (HMPREF9620_RS04145 or HMPREF9620_RS05870 or HMPREF9620_RS04140 or HMPREF9620_RS05875).
- 2-Acyl-sn-glycero-3-phosphoethanolamine (n-C16:1) + H2O -> sn-Glycero-3-phosphoethanolamine + H+ + Hexadecenoate (n-C16:1) in the cytosol. Lysophospholipase L2 (2-acylglycerophosphoethanolamine, n-C16:1) (EC 3.1.1.5), encoded by (HMPREF9620_RS03835 or WP_075261005.1 or HMPREF9620_RS10170 or WP_002515422.1 or HMPREF9620_RS03840 or WP_002518388.1) or (HMPREF9620_RS04145 or HMPREF9620_RS05870 or HMPREF9620_RS04140 or HMPREF9620_RS05875).
- 2-Acyl-sn-glycero-3-phosphoethanolamine (n-C18:0) + H2O -> sn-Glycero-3-phosphoethanolamine + H+ + octadecanoate (n-C18:0) in the cytosol. Lysophospholipase L2 (2-acylglycerophosphoethanolamine, n-C18:0) (EC 3.1.1.5), encoded by (WP_002515422.1 or WP_002518388.1 or HMPREF9620_RS03840 or WP_075261005.1 or HMPREF9620_RS03835 or HMPREF9620_RS10170) or (HMPREF9620_RS05870 or HMPREF9620_RS04140 or HMPREF9620_RS05875 or HMPREF9620_RS04145).
- 2-Acyl-sn-glycero-3-phosphoethanolamine (n-C18:1) + H2O -> sn-Glycero-3-phosphoethanolamine + H+ + octadecenoate (n-C18:1) in the cytosol. Lysophospholipase L2 (2-acylglycerophosphoethanolamine, n-C18:1) (EC 3.1.1.5), encoded by (HMPREF9620_RS03840 or WP_002518388.1 or WP_002515422.1 or HMPREF9620_RS10170 or HMPREF9620_RS03835 or WP_075261005.1) or (HMPREF9620_RS05870 or HMPREF9620_RS04140 or HMPREF9620_RS05875 or HMPREF9620_RS04145).
- 2-Acyl-sn-glycero-3-phosphoglycerol (n-C12:0) + H2O -> laurate + Glycerophosphoglycerol + H+ in the cytosol. Lysophospholipase L2 (2-acylglycerophosphoglycerol, n-C12:0) (EC 3.1.1.5), encoded by (HMPREF9620_RS03840 or WP_002518388.1 or WP_002515422.1 or HMPREF9620_RS10170 or HMPREF9620_RS03835 or WP_075261005.1) or (HMPREF9620_RS04145 or HMPREF9620_RS05875 or HMPREF9620_RS05870 or HMPREF9620_RS04140).
- 2-Acyl-sn-glycero-3-phosphoglycerol (n-C14:0) + H2O -> Glycerophosphoglycerol + H+ + tetradecanoate (n-C14:0) in the cytosol. Lysophospholipase L2 (2-acylglycerophosphoglycerol, n-C14:0) (EC 3.1.1.5), encoded by (HMPREF9620_RS03835 or WP_075261005.1 or HMPREF9620_RS10170 or WP_002515422.1 or HMPREF9620_RS03840 or WP_002518388.1) or (HMPREF9620_RS04145 or HMPREF9620_RS05875 or HMPREF9620_RS05870 or HMPREF9620_RS04140).
- 2-Acyl-sn-glycero-3-phosphoglycerol (n-C14:1) + H2O -> Glycerophosphoglycerol + H+ + tetradecenoate (n-C14:1) in the cytosol. Lysophospholipase L2 (2-acylglycerophosphoglycerol, n-C14:1) (EC 3.1.1.5), encoded by (WP_002515422.1 or HMPREF9620_RS03840 or WP_002518388.1 or HMPREF9620_RS03835 or WP_075261005.1 or HMPREF9620_RS10170) or (HMPREF9620_RS04140 or HMPREF9620_RS05870 or HMPREF9620_RS05875 or HMPREF9620_RS04145).
- 2-Acyl-sn-glycero-3-phosphoglycerol (n-C16:0) + H2O -> Glycerophosphoglycerol + H+ + Hexadecanoate (n-C16:0) in the cytosol. Lysophospholipase L2 (2-acylglycerophosphoglycerol, n-C16:0) (EC 3.1.1.5), encoded by (WP_002515422.1 or WP_002518388.1 or HMPREF9620_RS03840 or WP_075261005.1 or HMPREF9620_RS03835 or HMPREF9620_RS10170) or (HMPREF9620_RS05875 or HMPREF9620_RS05870 or HMPREF9620_RS04140 or HMPREF9620_RS04145).
- 2-Acyl-sn-glycero-3-phosphoglycerol (n-C16:1) + H2O -> Glycerophosphoglycerol + H+ + Hexadecenoate (n-C16:1) in the cytosol. Lysophospholipase L2 (2-acylglycerophosphoglycerol, n-C16:1) (EC 3.1.1.5), encoded by (HMPREF9620_RS03835 or WP_075261005.1 or HMPREF9620_RS10170 or WP_002515422.1 or HMPREF9620_RS03840 or WP_002518388.1) or (HMPREF9620_RS04145 or HMPREF9620_RS05875 or HMPREF9620_RS05870 or HMPREF9620_RS04140).
- 2-Acyl-sn-glycero-3-phosphoglycerol (n-C18:0) + H2O -> Glycerophosphoglycerol + H+ + octadecanoate (n-C18:0) in the cytosol. Lysophospholipase L2 (2-acylglycerophosphoglycerol, n-C18:0) (EC 3.1.1.5), encoded by (WP_002518388.1 or HMPREF9620_RS03840 or WP_002515422.1 or HMPREF9620_RS10170 or WP_075261005.1 or HMPREF9620_RS03835) or (HMPREF9620_RS04145 or HMPREF9620_RS04140 or HMPREF9620_RS05870 or HMPREF9620_RS05875).
- 2-Acyl-sn-glycero-3-phosphoglycerol (n-C18:1) + H2O -> Glycerophosphoglycerol + H+ + octadecenoate (n-C18:1) in the cytosol. Lysophospholipase L2 (2-acylglycerophosphoglycerol, n-C18:1) (EC 3.1.1.5), encoded by (WP_075261005.1 or HMPREF9620_RS03835 or HMPREF9620_RS10170 or WP_002515422.1 or WP_002518388.1 or HMPREF9620_RS03840) or (HMPREF9620_RS05875 or HMPREF9620_RS05870 or HMPREF9620_RS04140 or HMPREF9620_RS04145).
- CTP + O-phosphonatoethanaminium(1-) + H+ -> CDP-ethanolamine(1-) + Diphosphate in the cytosol. Phosphoethanolamine Cytidyltransferase (EC 2.7.7.14), encoded by HMPREF9620_RS02685.
- 1-alkyl 2-acylglycerol + CDP-ethanolamine(1-) + H+ -> 1-alkyl 2-acylglycerol 3-phosphoethanolamine + CMP + H2O in the cytosol. Alkyl Acylglycerol Phosphoethanolamine Transferase, encoded by HMPREF9620_RS03050 or WP_002520392.1.
- S-Adenosyl-L-methionine + O-phosphonatoethanaminium(1-) <-> N-methylethanolaminium phosphate(1-) + S-Adenosyl-L-homocysteine + H+ in the cytosol. S-Adenosyl-L-Methionine:Ethanolamine-Phosphate N-Methyltransferase (EC 2.1.1.103), encoded by WP_002515085.1.
- N-methylethanolaminium phosphate(1-) + CTP + H+ <-> CDP-N-methylethanolamine + Diphosphate in the cytosol. CTP:N-methylethanolamine-phosphate cytidylyltransferase, encoded by HMPREF9620_RS08970 or WP_002544231.1.